Path2Models BMID000000140601: Dioxin degradation
Organism: Thermodesulfobium narugense DSM 14796
2 reactions and 3 genes.
The model assigns no subsystems; reactions are grouped by the KEGG pathway of their KEGG reaction, so a group may be only a fragment of its pathway. Arrows are two-way because the pipeline did not curate directions.

1. acetaldehyde:NAD+ oxidoreductase (CoA-acetylating) (MNXR353_i), EC 1.2.1.10
   H(+) + NADH(2-) + acetyl-CoA(4-) <-> CoA + acetaldehyde + NAD(+)  (intracellular)
   Genes: MetaCyc_GH4R_322_MONOMER or MetaCyc_GH4R_908_MONOMER
   KEGG R00228

2. R03966 (MNXR59574_i), EC 5.3.2.-, 5.3.2.6
   (3E)-2-oxohex-3-enedioate <-> (3E)-2-oxohex-3-enedioate  (intracellular)
   Genes: Thena_1282
   KEGG R03966

Genes: Thena_1282, MetaCyc_GH4R_322_MONOMER, MetaCyc_GH4R_908_MONOMER